Methane metabolism in Escherichia coli (strain 'clone D i2')
Subsystem of Path2Models BMID000000142537, a genome-scale metabolic model of Escherichia coli (strain 'clone D i2'). It holds 28 reactions and 50 genes.
The model assigns no subsystems; reactions are grouped by the KEGG pathway of their KEGG reaction, so a group may be only a fragment of its pathway. Arrows are two-way because the pipeline did not curate directions.

1. D-fructose-1,6-bisphosphate D-glyceraldehyde-3-phosphate-lyase (glycerone-phosphate-forming), EC 4.1.2.13
   D-fructofuranose 1,6-bisphosphate(4-) ⇌ D-glyceraldehyde 3-phosphate + glycerone phosphate  (intracellular)
   Genes: i02_2423 or i02_3224 or i02_4145 or i02_4146

2. ATP:glycerone phosphotransferase, EC 2.7.1.29
   H(+) + ADP + glycerone phosphate ⇌ ATP + glycerone  (intracellular)
   Genes: i02_1487 or i02_1488

3. ATP:D-fructose-6-phosphate 1-phosphotransferase, EC 2.7.1.11
   H(+) + D-fructofuranose 1,6-bisphosphate(4-) + ADP ⇌ ATP + beta-D-fructofuranose 6-phosphate(2-)  (intracellular)
   Genes: i02_1943 or i02_4461 or i02_4470 or i02_4832

4. D-Fructose-1,6-bisphosphate 1-phosphohydrolase, EC 3.1.3.11
   H2O + D-fructofuranose 1,6-bisphosphate(4-) ⇌ beta-D-fructofuranose 6-phosphate(2-) + phosphate  (intracellular)
   Genes: i02_4470 or i02_4832 or i02_1943 or i02_4461

5. D-arabino-hex-3-ulose-6-phosphate isomerase, EC 5.3.1.27
   beta-D-fructofuranose 6-phosphate(2-) ⇌ D-arabino-hex-3-ulose 6-phosphate(2-)  (intracellular)
   Genes: i02_4352

6. 3-Phosphoserine:2-oxoglutarate aminotransferase, EC 2.6.1.52
   2-oxoglutarate + O-phospho-L-serine ⇌ 3-phospho-hydroxypyruvate + L-glutamate  (intracellular)
   Genes: i02_0957

7. 3-Phospho-D-glycerate:NAD+ 2-oxidoreductase, EC 1.1.1.95
   H(+) + NADH(2-) + 3-phospho-hydroxypyruvate ⇌ 3-phospho-D-glycerate + NAD(+)  (intracellular)
   Genes: i02_3127 or i02_3214

8. 2-Phospho-D-glycerate 2,3-phosphomutase, EC 5.4.2.1, 5.4.2.4
   3-phospho-D-glycerate ⇌ 2-phospho-D-glycerate  (intracellular)
   Genes: i02_0798 or i02_4101 or i02_4995

9. 2-phospho-D-glycerate hydro-lyase (phosphoenolpyruvate-forming), EC 4.2.1.11
   H2O + phosphoenolpyruvate ⇌ 2-phospho-D-glycerate  (intracellular)
   Genes: i02_3069

10. (S)-malate:NAD+ oxidoreductase, EC 1.1.1.299, 1.1.1.37, 1.1.1.38
   H(+) + NADH(2-) + oxaloacetate ⇌ NAD(+) + (S)-malate  (intracellular)
   Genes: i02_3674

11. D-Glycerate:NAD+ 2-oxidoreductase, EC 1.1.1.26, 1.1.1.29, 1.1.1.79, 1.1.1.81
   H(+) + NADH(2-) + 3-hydroxypyruvate ⇌ D-glycerate + NAD(+)  (intracellular)
   Genes: i02_1181

12. Formate:NAD+ oxidoreductase, EC 1.2.1.2
   formate + NAD(+) ⇌ NADH(2-) + CO(2)  (intracellular)
   Genes: i02_1730 or i02_1731 or i02_4437 or i02_4438

13. phosphate:oxaloacetate carboxy-lyase (adding phosphate;phosphoenolpyruvate-forming), EC 4.1.1.31
   H(+) + oxaloacetate + phosphate ⇌ CO(2) + H2O + phosphoenolpyruvate  (intracellular)
   Genes: i02_4506 or i02_3847

14. pyruvate:ferredoxin 2-oxidoreductase (CoA-acetylating), EC 1.2.7.-, 1.2.7.1
   H(+) + CO(2) + reduced ferredoxin + acetyl-CoA(4-) ⇌ CoA + oxidized ferredoxin + pyruvate  (intracellular)
   Genes: i02_0130 or i02_0131 or i02_0132 or i02_0872 or i02_0952 or i02_3560 or i02_4501 or i02_4620 or i02_1648

15. ATP:pyruvate,water phosphotransferase, EC 2.7.9.2
   H2O + pyruvate + ATP ⇌ 2 H(+) + AMP + phosphoenolpyruvate + phosphate  (intracellular)
   Genes: i02_1920 or i02_1893 or i02_2084

16. formate:NADP+ oxidoreductase, EC 1.2.1.2, 1.2.1.43
   formate + NADP(+) ⇌ CO(2) + NADPH  (intracellular)
   Genes: i02_1730 or i02_1731 or i02_4437 or i02_4438

17. S-(hydroxymethyl)glutathione dehydrogenase, EC 1.-.-.-, 1.1.1.284
   H(+) + NADH(2-) + S-formylglutathionate(1-) ⇌ S-(hydroxymethyl)glutathione(1-) + NAD(+)  (intracellular)
   Genes: i02_0447

18. methanol:NAD+ oxidoreductase, EC 1.1.1.244
   H(+) + NADH(2-) + formaldehyde ⇌ methanol + NAD(+)  (intracellular)
   Genes: i02_1951 or i02_4492

19. Methanol:oxygen oxidereductase, EC 1.1.3.13
   hydrogen peroxide + formaldehyde ⇌ methanol + dioxygen  (intracellular)
   Genes: i02_1951 or i02_4492

20. methanol:ferricytochrome-c oxidoreductase, EC 1.1.2.7
   2 H(+) + 2 ferrocytochrome c + formaldehyde ⇌ methanol + 2 ferricytochrome c  (intracellular)
   Genes: i02_1951 or i02_4492

21. O-phospho-L-serine phosphohydrolase, EC 3.1.3.2, 3.1.3.26, 3.1.3.3, 3.1.3.8
   H2O + O-phospho-L-serine ⇌ L-serine + phosphate  (intracellular)
   Genes: i02_4985

22. 5,10-Methylenetetrahydrofolate:glycine hydroxymethyltransferase, EC 2.1.2.1
   (6R)-5,10-methylenetetrahydrofolate + H2O + glycine ⇌ L-serine + (6S)-5,6,7,8-tetrahydrofolate  (intracellular)
   Genes: i02_2868 or i02_3205

23. 5,10-methylenetetrahydromethanopterin:glycine hydroxymethyltransferase, EC 2.1.2.-, 2.1.2.1
   H2O + glycine + 5,10-methylenetetrahydromethanopterin(3-) ⇌ L-serine + 5,6,7,8-tetrahydromethanopterin(3-)  (intracellular)
   Genes: i02_2868

24. L-Serine:glyoxylate aminotransferase, EC 2.6.1.45
   L-serine + glyoxylate ⇌ glycine + 3-hydroxypyruvate  (intracellular)
   Genes: i02_2868

25. acetyl-CoA:phosphate acetyltransferase, EC 2.3.1.8
   CoA + acetyl phosphate(2-) ⇌ acetyl-CoA(4-) + phosphate  (intracellular)
   Genes: i02_2638 or i02_2780

26. Acetate:CoA ligase (AMP-forming), EC 6.2.1.1
   diphosphate(3-) + AMP + acetyl-CoA(4-) ⇌ CoA + acetate + ATP  (intracellular)
   Genes: i02_4648

27. ATP:acetate phosphotransferase, EC 2.7.2.1, 2.7.2.15
   acetyl phosphate(2-) + ADP ⇌ acetate + ATP  (intracellular)
   Genes: i02_2637

28. S-Formylglutathione hydrolase, EC 3.1.2.12
   H2O + S-formylglutathionate(1-) ⇌ H(+) + formate + glutathione  (intracellular)
   Genes: i02_0446 or i02_2488

Genes: i02_2423, i02_3224, i02_4145, i02_4146, i02_3069, i02_0798, i02_4101, i02_4995, i02_1943, i02_4461, i02_4470, i02_4832, i02_4648, i02_3674, i02_4352, i02_3127, i02_3214, i02_0957, i02_4985, i02_2868, i02_3205, i02_1181, i02_2638, i02_2780, i02_2637, i02_1487, i02_1488, i02_4506, i02_3847, i02_1920, i02_1893, i02_2084, i02_1730, i02_1731, i02_4437, i02_4438, i02_0446, i02_2488, i02_0447, i02_1951, i02_4492, i02_0130, i02_0131, i02_0132, i02_0872, i02_0952, i02_3560, i02_4501, i02_4620, i02_1648